699246.3 (emmamglass/ProbioticsAndWomensHealth): Phenylalanine, tyrosine and tryptophan biosynthesis
Organism: Mageeibacillus indolicus UPII9-5
8 reactions and 6 genes.
The model file names no subsystems; reactions are grouped by the subsystem or pathway that their identifiers have in BiGG, VMH, KEGG or MetaCyc, so a group may be only a fragment of its pathway.
Gene identifiers with a prefix, such as ncb:C0V82_24565, appear to be sequence matches in KEGG and can belong to other species.

1. L-Arogenate hydro-lyase (decarboxylating), EC 4.2.1.51, 4.2.1.91
   Pretyrosine + H+ -> L-Phenylalanine + H2O + CO2  (cytosol)
   Genes: ncb:C0V82_24565 or paed:G5B38_01345

2. L-arogenate:2-oxoglutarate aminotransferase, EC 2.6.1.57, 2.6.1.78
   Oxaloacetate + Pretyrosine <-> L-Aspartate + Prephenate  (cytosol)
   Genes: mdv:C5Q96_00430

3. Prephenate Dehydratase, EC 4.2.1.51, 4.2.1.91
   Prephenate + H+ -> Phenylpyruvate + H2O + CO2  (cytosol)
   Genes: ncb:C0V82_24565 or paed:G5B38_01345

4. Chorismate Mutase, EC 5.4.99.5
   Chorismate -> Prephenate  (cytosol)
   Genes: tsa:AciPR4_3864

5. Shikimate 5-Dehydrogenase, EC 1.1.1.25, 1.1.1.282
   Shikimate + NADP <-> 3-Dehydroshikimate + NADPH + H+  (cytosol)
   Genes: ptp:RCA23_c30470

6. ANPRT, EC 2.4.2.18
   Anthranilate + PRPP -> N-5-phosphoribosyl-anthranilate + PPi + H+  (cytosol)
   Genes: daa:AKL17_1428

7. Phosphoenolpyruvate:D-Erythrose-4-Phosphate C-(1-Carboxyvinyl)Transferase (Phosphate Hydrolysing, 2-Carboxy-2-Oxoethyl-Forming), EC 2.5.1.54, 4.1.2.15
   H2O + Phosphoenolpyruvate + D-Erythrose4-phosphate -> DAHP + Phosphate  (cytosol)

8. 2-Dehydro-3-Deoxy-D-Arabino-Heptonate 7-Phosphate Phosphate-Lyase (Cyclyzing), EC 4.2.3.4
   DAHP -> 5-Dehydroquinate + Phosphate  (cytosol)